Nitrogen metabolism in Brucella melitensis
Subsystem of Brucella melitensis 16M (ModelSEED/ProjectNotebooks), a genome-scale metabolic model of Brucella melitensis. It holds 4 reactions and 5 genes.
The model file names no subsystems; reactions are grouped by the subsystem or pathway that their identifiers have in BiGG, VMH, KEGG or MetaCyc, so a group may be only a fragment of its pathway.

1. Nitrous-oxide:(acceptor) oxidoreductase (NO-forming), EC 1.7.1.14
   NADH + 2 NO + 2 H+ <=> Nitrous oxide + NAD + H2O  (cytosol)
   Genes: peg_3058 and peg_3059

2. Carbonic acid hydro-lyase, EC 4.2.1.1
   H2CO3 + H+ <=> CO2 + H2O  (cytosol)
   Genes: peg_2562 or peg_222

3. Reduced azurin:oxygen oxidoreductase, EC 1.7.2.1
   NO + Oxidized azurin + H2O <=> Nitrite + Reduced azurin + 2 H+  (cytosol)
   Genes: peg_3048

4. carbamate hydro-lyase, EC 3.5.1.110, 4.2.1.104
   Carbamate + 2 H+ <=> NH3 + CO2  (cytosol)
   Genes: none (spontaneous)